Transport, extracellular in Lactobacillus rhamnosus HN001 (part 1 of 3)
Subsystem of AGORA2 Lactobacillus rhamnosus HN001, a genome-scale metabolic model of Lactobacillus rhamnosus HN001, version 2.01. It holds 492 reactions and 184 genes.
Reactions are grouped by the subsystem they have in other AGORA2 strains.

1. Glucuronate transport in via proton symport (in),1-hydroxy S-ibuprofen-glucuronide
   1-hydroxy S-ibuprofen-glucuronide [extracellular] + H+ [extracellular] → 1-hydroxy S-ibuprofen-glucuronide [cytoplasm] + H+ [cytoplasm]

2. beta-glucuronidase reaction product export,1-hydroxy S-ibuprofen
   1-hydroxy S-ibuprofen [cytoplasm] → 1-hydroxy S-ibuprofen [extracellular]

3. Glucuronate transport in via proton symport 1-OH-midazolam-glucuronide
   1-OH-midazolam-glucuronide [extracellular] + H+ [extracellular] → 1-OH-midazolam-glucuronide [cytoplasm] + H+ [cytoplasm]

4. beta-glucuronidase reaction product export 1-OH-midazolam
   1-OH-midazolam [cytoplasm] → 1-OH-midazolam [extracellular]

5. Glucuronate transport in via proton symport 2-hydroxy-atorvastatin-acyl-glucuronide
   2-hydroxy-atorvastatin-acyl-glucuronide [extracellular] + H+ [extracellular] → 2-hydroxy-atorvastatin-acyl-glucuronide [cytoplasm] + H+ [cytoplasm]

6. beta-glucuronidase reaction product export 2-hydroxy-atorvastatin-acid / ortho-hydroxy-atorvastatin acid
   2-hydroxy-atorvastatin-acid / ortho-hydroxy-atorvastatin acid [cytoplasm] → 2-hydroxy-atorvastatin-acid / ortho-hydroxy-atorvastatin acid [extracellular]

7. Glucuronate transport in via proton symport 2-hydroxy-atorvastatin-lactone-glucuronide
   2-hydroxy-atorvastatin-lactone-glucuronide [extracellular] + H+ [extracellular] → 2-hydroxy-atorvastatin-lactone-glucuronide [cytoplasm] + H+ [cytoplasm]

8. beta-glucuronidase reaction product export 2-hydroxy-atorvastatin-lactone / ortho-hydroxy-atorvastatin lactone
   2-hydroxy-atorvastatin-lactone / ortho-hydroxy-atorvastatin lactone [cytoplasm] → 2-hydroxy-atorvastatin-lactone / ortho-hydroxy-atorvastatin lactone [extracellular]

9. Glucuronate transport in via proton symport (in),2-hydroxy S-ibuprofen-glucuronide
   2-hydroxy S-ibuprofen-glucuronide [extracellular] + H+ [extracellular] → 2-hydroxy S-ibuprofen-glucuronide [cytoplasm] + H+ [cytoplasm]

10. beta-glucuronidase reaction product export,2-hydroxy-S-ibuprofen
   2-hydroxy-S-ibuprofen [cytoplasm] → 2-hydroxy-S-ibuprofen [extracellular]

11. Glucuronate transport in via proton symport 2-Hydroxy Carbamazepine Glucuronide
   2-Hydroxy Carbamazepine Glucuronide [extracellular] + H+ [extracellular] → 2-Hydroxy Carbamazepine Glucuronide [cytoplasm] + H+ [cytoplasm]

12. beta-glucuronidase reaction product export 2-Hydroxycarbamazepine
   2-Hydroxycarbamazepine [cytoplasm] → 2-Hydroxycarbamazepine [extracellular]

13. Glucuronate transport in via proton symport 2-Hydroxymetronidazole Glucuronide
   2-Hydroxymetronidazole Glucuronide [extracellular] + H+ [extracellular] → 2-Hydroxymetronidazole Glucuronide [cytoplasm] + H+ [cytoplasm]

14. beta-glucuronidase reaction product export 2-Hydroxymetronidazole
   2-Hydroxymetronidazole [cytoplasm] → 2-Hydroxymetronidazole [extracellular]

15. Glucuronate transport in via proton symport (in),3-hydroxy S-ibuprofen-glucuronide
   3-hydroxy S-ibuprofen-glucuronide [extracellular] + H+ [extracellular] → 3-hydroxy S-ibuprofen-glucuronide [cytoplasm] + H+ [cytoplasm]

16. beta-glucuronidase reaction product export,3-hydroxy S-ibuprofen
   3-hydroxy S-ibuprofen [cytoplasm] → 3-hydroxy S-ibuprofen [extracellular]

17. beta-glucuronidase reaction product export 3-methoxy-acetaminophen
   3-methoxy-acetaminophen [cytoplasm] → 3-methoxy-acetaminophen [extracellular]

18. Glucuronate transport in via proton symport 3-Hydroxy Carbamazepine Glucuronide
   3-Hydroxy Carbamazepine Glucuronide [extracellular] + H+ [extracellular] → 3-Hydroxy Carbamazepine Glucuronide [cytoplasm] + H+ [cytoplasm]

19. beta-glucuronidase reaction product export 3-Hydroxycarbamazepine
   3-Hydroxycarbamazepine [cytoplasm] → 3-Hydroxycarbamazepine [extracellular]

20. Glucuronate transport in via proton symport 3-Hydroxydesloratadine Glucuronide
   3-Hydroxydesloratadine Glucuronide [extracellular] + H+ [extracellular] → 3-Hydroxydesloratadine Glucuronide [cytoplasm] + H+ [cytoplasm]

21. beta-glucuronidase reaction product export 3-Hydroxydesloratadine
   3-Hydroxydesloratadine [cytoplasm] → 3-Hydroxydesloratadine [extracellular]

22. Glucuronate transport in via proton symport 3-Hydroxy N-Desethylamiodarone Glucuronide (3-Hydroxy_MDEA_Glc) (M15)
   3-Hydroxy N-Desethylamiodarone Glucuronide (3-Hydroxy_MDEA_Glc) (M15) [extracellular] + H+ [extracellular] → 3-Hydroxy N-Desethylamiodarone Glucuronide (3-Hydroxy_MDEA_Glc) (M15) [cytoplasm] + H+ [cytoplasm]

23. beta-glucuronidase reaction product export 3-Hydroxy N-Desethylamiodarone (3-Hydroxy_MDEA) (M8)
   3-Hydroxy N-Desethylamiodarone (3-Hydroxy_MDEA) (M8) [cytoplasm] → 3-Hydroxy N-Desethylamiodarone (3-Hydroxy_MDEA) (M8) [extracellular]

24. Glucuronate transport in via proton symport 3-Hydroxymorphinan O-Glucuronide
   3-Hydroxymorphinan O-Glucuronide [extracellular] + H+ [extracellular] → 3-Hydroxymorphinan O-Glucuronide [cytoplasm] + H+ [cytoplasm]

25. beta-glucuronidase reaction product export 3-Hydroxymorphinan
   3-Hydroxymorphinan [cytoplasm] → 3-Hydroxymorphinan [extracellular]

26. 4-aminobenzoic acid transport via proton symport
   4-Aminobenzoate [extracellular] + H+ [extracellular] → 4-Aminobenzoate [cytoplasm] + H+ [cytoplasm]

27. Glucuronate transport in via proton symport 4-Dehydroxytempol 1-O-Glucuronide
   4-Dehydroxytempol 1-O-Glucuronide [extracellular] + H+ [extracellular] → 4-Dehydroxytempol 1-O-Glucuronide [cytoplasm] + H+ [cytoplasm]

28. beta-glucuronidase reaction product export 4-Dehydroxytempol
   4-Dehydroxytempol [cytoplasm] → 4-Dehydroxytempol [extracellular]

29. Glucuronate transport in via proton symport 4-OH-midazolam-glucuronide
   4-OH-midazolam-glucuronide [extracellular] + H+ [extracellular] → 4-OH-midazolam-glucuronide [cytoplasm] + H+ [cytoplasm]

30. beta-glucuronidase reaction product export 4-OH-midazolam
   4-OH-midazolam [cytoplasm] → 4-OH-midazolam [extracellular]

31. Glucuronate transport in via proton symport 4-Hydroxydiclofenac Glucuronide
   4-Hydroxydiclofenac Glucuronide [extracellular] + H+ [extracellular] → 4-Hydroxydiclofenac Glucuronide [cytoplasm] + H+ [cytoplasm]

32. beta-glucuronidase reaction product export 4-Hydroxydiclofenac
   4-Hydroxydiclofenac [cytoplasm] → 4-Hydroxydiclofenac [extracellular]

33. Glucuronate transport in via proton symport 4-Hydroxybenzyl Ketoprofen Glucuronide
   4-Hydroxybenzyl Ketoprofen Glucuronide [extracellular] + H+ [extracellular] → 4-Hydroxybenzyl Ketoprofen Glucuronide [cytoplasm] + H+ [cytoplasm]

34. beta-glucuronidase reaction product export 4-Hydroxybenzyl Ketoprofen
   4-Hydroxybenzyl Ketoprofen [cytoplasm] → 4-Hydroxybenzyl Ketoprofen [extracellular]

35. Glucuronate transport in via proton symport 4-Hydroxy Levamisole Glucuronide
   4-Hydroxy Levamisole Glucuronide [extracellular] + H+ [extracellular] → 4-Hydroxy Levamisole Glucuronide [cytoplasm] + H+ [cytoplasm]

36. beta-glucuronidase reaction product export 4-Hydroxy Levamisole (M1)
   4-Hydroxy Levamisole (M1) [cytoplasm] → 4-Hydroxy Levamisole (M1) [extracellular]

37. Glucuronate transport in via proton symport 4-Hydroxymethamphetamine Glucuronide
   4-Hydroxymethamphetamine Glucuronide [extracellular] + H+ [extracellular] → 4-Hydroxymethamphetamine Glucuronide [cytoplasm] + H+ [cytoplasm]

38. beta-glucuronidase reaction product export 4-Hydroxymethamphetamine
   4-Hydroxymethamphetamine [cytoplasm] → 4-Hydroxymethamphetamine [extracellular]

39. Glucuronate transport in via proton symport 4-Hydroxypropranolol Glucuronide
   4-Hydroxypropranolol Glucuronide [extracellular] + H+ [extracellular] → 4-Hydroxypropranolol Glucuronide [cytoplasm] + H+ [cytoplasm]

40. beta-glucuronidase reaction product export 4-Hydroxypropanolol
   4-Hydroxypropanolol [cytoplasm] → 4-Hydroxypropanolol [extracellular]

41. Glucuronate transport in via proton symport 4-Hydroxy Triazolam Glucuronide
   4-Hydroxy Triazolam Glucuronide [extracellular] + H+ [extracellular] → 4-Hydroxy Triazolam Glucuronide [cytoplasm] + H+ [cytoplasm]

42. beta-glucuronidase reaction product export 4-Hydroxytriazolam
   4-Hydroxytriazolam [cytoplasm] → 4-Hydroxytriazolam [extracellular]

43. Glucuronate transport in via proton symport 4-Hydroxyvoriconazole Glucuronide
   4-Hydroxyvoriconazole Glucuronide [extracellular] + H+ [extracellular] → 4-Hydroxyvoriconazole Glucuronide [cytoplasm] + H+ [cytoplasm]

44. beta-glucuronidase reaction product export 4-Hydroxyvoriconazole
   4-Hydroxyvoriconazole [cytoplasm] → 4-Hydroxyvoriconazole [extracellular]

45. Glucuronate transport in via proton symport 5-hydroxy-fluvastatin-glucuronide
   5-hydroxy-fluvastatin-glucuronide [extracellular] + H+ [extracellular] → 5-hydroxy-fluvastatin-glucuronide [cytoplasm] + H+ [cytoplasm]

46. beta-glucuronidase reaction product export 5-hydroxy-fluvastatin
   5-hydroxy-fluvastatin [cytoplasm] → 5-hydroxy-fluvastatin [extracellular]

47. Glucuronate transport in via proton symport 5-Hydroxy-Sulfapyridine-O-Glucuronide
   5-Hydroxy-Sulfapyridine-O-Glucuronide [extracellular] + H+ [extracellular] → 5-Hydroxy-Sulfapyridine-O-Glucuronide [cytoplasm] + H+ [cytoplasm]

48. beta-glucuronidase reaction product export 5-Hydroxy-Sulfapyridine
   5-Hydroxy-Sulfapyridine [cytoplasm] → 5-Hydroxy-Sulfapyridine [extracellular]

49. Glucuronate transport in via proton symport 6-beta-OH-gliclazide-glucuronide
   6-beta-OH-gliclazide-glucuronide [extracellular] + H+ [extracellular] → 6-beta-OH-gliclazide-glucuronide [cytoplasm] + H+ [cytoplasm]

50. beta-glucuronidase reaction product export 6-beta-OH-gliclazide
   6-beta-OH-gliclazide [cytoplasm] → 6-beta-OH-gliclazide [extracellular]

51. Glucuronate transport in via proton symport 6-hydroxy-fluvastatin-glucuronide
   6-hydroxy-fluvastatin-glucuronide [extracellular] + H+ [extracellular] → 6-hydroxy-fluvastatin-glucuronide [cytoplasm] + H+ [cytoplasm]

52. beta-glucuronidase reaction product export 6-hydroxy-fluvastatin
   6-hydroxy-fluvastatin [cytoplasm] → 6-hydroxy-fluvastatin [extracellular]

53. Glucuronate transport in via proton symport (in),7-beta-OH-gliclazide-glucuronide
   7-beta-OH-gliclazide-glucuronide [extracellular] + H+ [extracellular] → 7-beta-OH-gliclazide-glucuronide [cytoplasm] + H+ [cytoplasm]

54. beta-glucuronidase reaction product export,7-beta-OH-gliclazide
   7-beta-OH-gliclazide [cytoplasm] → 7-beta-OH-gliclazide [extracellular]

55. Glucuronate transport in via proton symport 7-hydroxy-Efavirenz Glucuronide
   7-hydroxy-Efavirenz Glucuronide [extracellular] + H+ [extracellular] → 7-hydroxy-Efavirenz Glucuronide [cytoplasm] + H+ [cytoplasm]

56. beta-glucuronidase reaction product export 7-hydroxy-Efavirenz
   7-hydroxy-Efavirenz [cytoplasm] → 7-hydroxy-Efavirenz [extracellular]

57. Glucuronate transport in via proton symport 8 14-Dihydroxyefavirenz Glucuronide
   8,14-Dihydroxyefavirenz Glucuronide [extracellular] + H+ [extracellular] → 8,14-Dihydroxyefavirenz Glucuronide [cytoplasm] + H+ [cytoplasm]

58. beta-glucuronidase reaction product export 8 14-Dihydroxyefavirenz
   8,14-Dihydroxyefavirenz [cytoplasm] → 8,14-Dihydroxyefavirenz [extracellular]

59. Glucuronate transport in via proton symport 8-hydroxy-Efavirenz Glucuronide
   8-hydroxy-Efavirenz Glucuronide [extracellular] + H+ [extracellular] → 8-hydroxy-Efavirenz Glucuronide [cytoplasm] + H+ [cytoplasm]

60. beta-glucuronidase reaction product export 8-hydroxy-Efavirenz
   8-hydroxy-Efavirenz [cytoplasm] → 8-hydroxy-Efavirenz [extracellular]

61. Transport of 4-Aminobutyrate  via Proton Symport, Reversible
   4-Aminobutanoate [extracellular] + H+ [extracellular] ⇌ 4-Aminobutanoate [cytoplasm] + H+ [cytoplasm]

62. Acetaldehyde Reversible Transport
   Acetaldehyde [extracellular] ⇌ Acetaldehyde [cytoplasm]

63. N-Acetyl-D-glucosamine transport via PEP:Pyr PTS, EC 2.7.1.69
   N-acetyl-D-glucosamine [extracellular] + Phosphoenolpyruvate [cytoplasm] → N-acetyl-D-glucosamine 6-phosphate(2-) [cytoplasm] + Pyruvate [cytoplasm]
   Genes: unknown genes and LRH_RS07900 and unknown gene

64. Glucuronate transport in via proton symport Acetaminophen glucuronide
   Acetaminophen glucuronide [extracellular] + H+ [extracellular] → Acetaminophen glucuronide [cytoplasm] + H+ [cytoplasm]

65. Glucuronate transport in via proton symport Acetaminophen Glucuronide
   Acetaminophen Glucuronide [extracellular] + H+ [extracellular] → Acetaminophen Glucuronide [cytoplasm] + H+ [cytoplasm]

66. beta-glucuronidase reaction product export Acetaminophen
   acetaminophen/ paracetamol [cytoplasm] → acetaminophen/ paracetamol [extracellular]

67. R acetoin diffusion
   (R)-Acetoin [extracellular] ⇌ (R)-Acetoin [cytoplasm]

68. Glucuronate transport in via proton symport Acetyl 4-Aminobenzoylglycine Glucuronide
   Acetyl 4-Aminobenzoylglycine Glucuronide [extracellular] + H+ [extracellular] → Acetyl 4-Aminobenzoylglycine Glucuronide [cytoplasm] + H+ [cytoplasm]

69. beta-glucuronidase reaction product export Acetyl 4-Aminobenzoylglycine
   Acetyl 4-Aminobenzoylglycine [cytoplasm] → Acetyl 4-Aminobenzoylglycine [extracellular]

70. acetate transporter
   Acetate [extracellular] ⇌ Acetate [cytoplasm]

71. adenine transport in via proton symport
   Adenine [extracellular] + H+ [extracellular] → Adenine [cytoplasm] + H+ [cytoplasm]

72. Adenosylcobalamin transport via ABC system
   Adenosylcobalamin [extracellular] + ATP [cytoplasm] + H2O [cytoplasm] → Adenosylcobalamin [cytoplasm] + ADP [cytoplasm] + H+ [cytoplasm] + phosphate [cytoplasm]
   Genes: 486408.6.1668_58.peg

73. L-alanyl-L-aspartate transport via ABC system
   L-alanyl-L-aspartate [extracellular] + ATP [cytoplasm] + H2O [cytoplasm] → ADP [cytoplasm] + L-alanyl-L-aspartate [cytoplasm] + H+ [cytoplasm] + phosphate [cytoplasm]
   Genes: LRH_RS12070 or LRH_RS05175 or LRH_RS05870 or LRH_RS05185 or LRH_RS05885 or LRH_RS12080 or LRH_RS05875 or LRH_RS12065 or LRH_RS05180 or LRH_RS00795 or LRH_RS05895 or LRH_RS10135 or LRH_RS12085 or LRH_RS05200 or LRH_RS09015 or LRH_RS05195

74. L-alanyl-L-glutamine transport via ABC system
   L-alanyl-L-glutamine [extracellular] + ATP [cytoplasm] + H2O [cytoplasm] → ADP [cytoplasm] + L-alanyl-L-glutamine [cytoplasm] + H+ [cytoplasm] + phosphate [cytoplasm]
   Genes: LRH_RS05175 or LRH_RS05870 or LRH_RS12070 or LRH_RS12080 or LRH_RS05885 or LRH_RS05185 or LRH_RS12065 or LRH_RS05875 or LRH_RS05180 or LRH_RS00795 or LRH_RS05895 or LRH_RS10135 or LRH_RS12085 or LRH_RS05200 or LRH_RS09015 or LRH_RS05195

75. L-alanyl-L-glutamate transport via ABC system
   L-alanyl-L-glutamate [extracellular] + ATP [cytoplasm] + H2O [cytoplasm] → ADP [cytoplasm] + L-alanyl-L-glutamate [cytoplasm] + H+ [cytoplasm] + phosphate [cytoplasm]
   Genes: LRH_RS12070 or LRH_RS05175 or LRH_RS05870 or LRH_RS05185 or LRH_RS05885 or LRH_RS12080 or LRH_RS12065 or LRH_RS05875 or LRH_RS05180 or LRH_RS00795 or LRH_RS05895 or LRH_RS10135 or LRH_RS12085 or LRH_RS05200 or LRH_RS09015 or LRH_RS05195

76. L-alanylglycine transport via ABC system
   L-alanylglycine [extracellular] + ATP [cytoplasm] + H2O [cytoplasm] → ADP [cytoplasm] + L-alanylglycine [cytoplasm] + H+ [cytoplasm] + phosphate [cytoplasm]
   Genes: LRH_RS12070 or LRH_RS05870 or LRH_RS05175 or LRH_RS12080 or LRH_RS05185 or LRH_RS05885 or LRH_RS12065 or LRH_RS05875 or LRH_RS05180 or LRH_RS12085 or LRH_RS05200 or LRH_RS05895 or LRH_RS00795 or LRH_RS10135 or LRH_RS05195 or LRH_RS09015

77. L-alanyl-L-histidine transport via ABC system
   L-alanyl-L-histidine [extracellular] + ATP [cytoplasm] + H2O [cytoplasm] → ADP [cytoplasm] + L-alanyl-L-histidine [cytoplasm] + H+ [cytoplasm] + phosphate [cytoplasm]
   Genes: LRH_RS05870 or LRH_RS05175 or LRH_RS12070 or LRH_RS05185 or LRH_RS05885 or LRH_RS12080 or LRH_RS12065 or LRH_RS05875 or LRH_RS05180 or LRH_RS12085 or LRH_RS05200 or LRH_RS05895 or LRH_RS00795 or LRH_RS10135 or LRH_RS05195 or LRH_RS09015

78. L-alanyl-L-leucine transport via ABC system
   L-alanyl-L-leucine [extracellular] + ATP [cytoplasm] + H2O [cytoplasm] → ADP [cytoplasm] + L-alanyl-L-leucine [cytoplasm] + H+ [cytoplasm] + phosphate [cytoplasm]
   Genes: LRH_RS12070 or LRH_RS05870 or LRH_RS05175 or LRH_RS12080 or LRH_RS05185 or LRH_RS05885 or LRH_RS12065 or LRH_RS05875 or LRH_RS05180 or LRH_RS05195 or LRH_RS09015 or LRH_RS05200 or LRH_RS12085 or LRH_RS10135 or LRH_RS00795 or LRH_RS05895

79. Transport of Alanine via Pat4
   L-alanine [extracellular] ⇌ L-alanine [cytoplasm]
   Genes: 486408.6.475.peg

80. L-alanyl-L-threonine transport via ABC system
   L-alanyl-L-threonine [extracellular] + ATP [cytoplasm] + H2O [cytoplasm] → ADP [cytoplasm] + L-alanyl-L-threonine [cytoplasm] + H+ [cytoplasm] + phosphate [cytoplasm]
   Genes: LRH_RS05870 or LRH_RS05175 or LRH_RS12070 or LRH_RS12080 or LRH_RS05885 or LRH_RS05185 or LRH_RS05180 or LRH_RS12065 or LRH_RS05875 or LRH_RS10135 or LRH_RS05895 or LRH_RS00795 or LRH_RS05200 or LRH_RS12085 or LRH_RS09015 or LRH_RS05195

81. L-alanine transport in via proton symport
   L-alanine [extracellular] + H+ [extracellular] → L-alanine [cytoplasm] + H+ [cytoplasm]

82. Allatoin transport in via proton symport
   Allantoin [extracellular] + H+ [extracellular] ⇌ Allantoin [cytoplasm] + H+ [cytoplasm]
   Genes: LRH_RS05300

83. Glucuronate transport in via proton symport 4-Hydroxyalprazolam Glucuronide
   4-Hydroxyalprazolam Glucuronide [extracellular] + H+ [extracellular] → 4-Hydroxyalprazolam Glucuronide [cytoplasm] + H+ [cytoplasm]

84. beta-glucuronidase reaction product export 4-Hydroxyalprazolam
   4-Hydroxyalprazolam [cytoplasm] → 4-Hydroxyalprazolam [extracellular]

85. Glucuronate transport in via proton symport Alpha-Hydroxyalprazolam Glucuronide
   Alpha-Hydroxyalprazolam Glucuronide [extracellular] + H+ [extracellular] → Alpha-Hydroxyalprazolam Glucuronide [cytoplasm] + H+ [cytoplasm]

86. beta-glucuronidase reaction product export Alpha-Hydroxyalprazolam
   Alpha-Hydroxyalprazolam [cytoplasm] → Alpha-Hydroxyalprazolam [extracellular]

87. Glucuronate transport in via proton symport Desmethylalfentanil Glucuronide (AM14 Glucuronide)
   Desmethylalfentanil Glucuronide (AM14 Glucuronide) [extracellular] + H+ [extracellular] → Desmethylalfentanil Glucuronide (AM14 Glucuronide) [cytoplasm] + H+ [cytoplasm]

88. beta-glucuronidase reaction product export Desmethylalfentanil (AM14)
   Desmethylalfentanil (AM14) [cytoplasm] → Desmethylalfentanil (AM14) [extracellular]

89. beta-glucuronidase reaction product export AM1c (cyclosporine)
   AM1c (cyclosporine) [cytoplasm] → AM1c (cyclosporine) [extracellular]

90. Glucuronate transport in via proton symport AM1c-glucuronide (cyclosporine)
   AM1c-glucuronide (cyclosporine) [extracellular] + H+ [extracellular] → AM1c-glucuronide (cyclosporine) [cytoplasm] + H+ [cytoplasm]

91. Glucuronate transport in via proton symport N-(4-Hydroxyphenyl)Propanamide Glucuronide (AM5 Glucuronide)
   N-(4-Hydroxyphenyl)Propanamide Glucuronide (AM5 Glucuronide) [extracellular] + H+ [extracellular] → N-(4-Hydroxyphenyl)Propanamide Glucuronide (AM5 Glucuronide) [cytoplasm] + H+ [cytoplasm]

92. beta-glucuronidase reaction product export N-(4-Hydroxyphenyl)Propanamide (AM5)
   N-(4-Hydroxyphenyl)Propanamide (AM5) [cytoplasm] → N-(4-Hydroxyphenyl)Propanamide (AM5) [extracellular]

93. Glucuronate transport in via proton symport Desmethylnoralfentanil Glucuronide (AM6 Glucuronide)
   Desmethylnoralfentanil Glucuronide (AM6 Glucuronide) [extracellular] + H+ [extracellular] → Desmethylnoralfentanil Glucuronide (AM6 Glucuronide) [cytoplasm] + H+ [cytoplasm]

94. beta-glucuronidase reaction product export Desmethylnoralfentanil (AM6)
   Desmethylnoralfentanil (AM6) [cytoplasm] → Desmethylnoralfentanil (AM6) [extracellular]

95. Glucuronate transport in via proton symport Carboxylamiodarone Glucuronide (M19)
   Carboxylamiodarone Glucuronide (M19) [extracellular] + H+ [extracellular] → Carboxylamiodarone Glucuronide (M19) [cytoplasm] + H+ [cytoplasm]

96. beta-glucuronidase reaction product export Carboxylamiodarone (M12)
   Carboxylamiodarone (M12) [cytoplasm] → Carboxylamiodarone (M12) [extracellular]

97. Glucuronate transport in via proton symport Amiodarone Glucuronide (M16)
   Amiodarone Glucuronide (M16) [extracellular] + H+ [extracellular] → Amiodarone Glucuronide (M16) [cytoplasm] + H+ [cytoplasm]

98. beta-glucuronidase reaction product export Amiodarone
   Amiodarone [cytoplasm] → Amiodarone [extracellular]

99. Glucuronate transport in via proton symport Amantadine M6 Glucuronide
   Amantadine M6 Glucuronide [extracellular] + H+ [extracellular] → Amantadine M6 Glucuronide [cytoplasm] + H+ [cytoplasm]

100. beta-glucuronidase reaction product export Oxidation Product Of M3 M6
   Oxidation Product Of M3 M6 [cytoplasm] → Oxidation Product Of M3 M6 [extracellular]

101. Glucuronate transport in via proton symport 4-Aminobenzoylglycine Glucuronide
   4-Aminobenzoylglycine Glucuronide [extracellular] + H+ [extracellular] → 4-Aminobenzoylglycine Glucuronide [cytoplasm] + H+ [cytoplasm]

102. beta-glucuronidase reaction product export 4-Aminobenzoylglycine
   4-Aminobenzoylglycine [cytoplasm] → 4-Aminobenzoylglycine [extracellular]

103. arbutin transport via PEP:Pyr PTS
   Arbutin [extracellular] + Phosphoenolpyruvate [cytoplasm] → Arbutin 6-phosphate [cytoplasm] + Pyruvate [cytoplasm]
   Genes: (LRH_RS06425 or LRH_RS10760) and (LRH_RS06425 or LRH_RS10760) and unknown gene and (LRH_RS06425 or LRH_RS10760) and LRH_RS07900

104. L-arabinose transport via ABC system, EC 3.6.3.17
   L-arabinose [extracellular] + ATP [cytoplasm] + H2O [cytoplasm] → ADP [cytoplasm] + L-arabinose [cytoplasm] + H+ [cytoplasm] + phosphate [cytoplasm]
   Genes: LRH_RS11305

105. L-arginine transport via ABC system, EC 3.6.3.21
   L-arginine [extracellular] + ATP [cytoplasm] + H2O [cytoplasm] → ADP [cytoplasm] + L-arginine [cytoplasm] + H+ [cytoplasm] + phosphate [cytoplasm]
   Genes: 486408.6.1335_30.peg or 486408.6.805_30.peg

106. arsenobetaine transport in via ABC system
   Arsenobetaine [extracellular] + ATP [cytoplasm] + H2O [cytoplasm] → ADP [cytoplasm] + Arsenobetaine [cytoplasm] + H+ [cytoplasm] + phosphate [cytoplasm]
   Genes: unknown gene and LRH_RS10610 and LRH_RS10605

107. L-asparagine reversible transport via proton symport
   L-asparagine [extracellular] + H+ [extracellular] ⇌ L-asparagine [cytoplasm] + H+ [cytoplasm]

108. L-aspartate reversible transport via proton symport
   L-aspartate [extracellular] + H+ [extracellular] ⇌ L-aspartate [cytoplasm] + H+ [cytoplasm]

109. beta-glucuronidase reaction product export atorvastatin-acid
   atorvastatin-acid [cytoplasm] → atorvastatin-acid [extracellular]

110. Glucuronate transport in via proton symport atorvastatin-acyl-glucuronide / G2
   atorvastatin-acyl-glucuronide / G2 [extracellular] + H+ [extracellular] → atorvastatin-acyl-glucuronide / G2 [cytoplasm] + H+ [cytoplasm]

111. Glucuronate transport in via proton symport atorvastatin-ether-glucuronide -G1
   atorvastatin-ether-glucuronide -G1 [extracellular] + H+ [extracellular] → atorvastatin-ether-glucuronide -G1 [cytoplasm] + H+ [cytoplasm]

112. Glucuronate transport in via proton symport atorvastatin-lactone-ether-glucuronide / G3
   atorvastatin-lactone-ether-glucuronide / G3 [extracellular] + H+ [extracellular] → atorvastatin-lactone-ether-glucuronide / G3 [cytoplasm] + H+ [cytoplasm]

113. beta-glucuronidase reaction product export atorvastatin-lactone
   atorvastatin-lactone [cytoplasm] → atorvastatin-lactone [extracellular]

114. Glucuronate transport in via proton symport Bis-(P-Hydroxy-Phenyl)-Pyridyl-2-Methane Glucuronide
   Bis-(P-Hydroxy-Phenyl)-Pyridyl-2-Methane Glucuronide [extracellular] + H+ [extracellular] → Bis-(P-Hydroxy-Phenyl)-Pyridyl-2-Methane Glucuronide [cytoplasm] + H+ [cytoplasm]

115. beta-glucuronidase reaction product export (Bis-(P-Hydroxyphenyl)-Pyridyl-2-Methane
   (Bis-(P-Hydroxyphenyl)-Pyridyl-2-Methane [cytoplasm] → (Bis-(P-Hydroxyphenyl)-Pyridyl-2-Methane [extracellular]

116. beta-glucuronidase reaction product export BILR 355
   BILR 355 [cytoplasm] → BILR 355 [extracellular]

117. Glucuronate transport in via proton symport BILR M10
   BILR M10 [extracellular] + H+ [extracellular] → BILR M10 [cytoplasm] + H+ [cytoplasm]

118. Glucuronate transport in via proton symport BILR M12
   BILR M12 [extracellular] + H+ [extracellular] → BILR M12 [cytoplasm] + H+ [cytoplasm]

119. beta-glucuronidase reaction product export BILR M14
   BILR M14 [cytoplasm] → BILR M14 [extracellular]

120. Glucuronate transport in via proton symport BILR M15
   BILR M15 [extracellular] + H+ [extracellular] → BILR M15 [cytoplasm] + H+ [cytoplasm]

121. Glucuronate transport in via proton symport BILR M16
   BILR M16 [extracellular] + H+ [extracellular] → BILR M16 [cytoplasm] + H+ [cytoplasm]

122. beta-glucuronidase reaction product export BILR M7
   BILR M7 [cytoplasm] → BILR M7 [extracellular]

123. Glucuronate transport in via proton symport Bosentan Glucuronide
   Bosentan Glucuronide [extracellular] + H+ [extracellular] → Bosentan Glucuronide [cytoplasm] + H+ [cytoplasm]

124. beta-glucuronidase reaction product export Bosentan
   Bosentan [cytoplasm] → Bosentan [extracellular]

125. R R butanediol transport inout via diffusion reversible
   R R 2 3 Butanediol [cytoplasm] ⇌ R R 2 3 Butanediol [extracellular]

126. Biotin transport via ABC system
   ATP [cytoplasm] + Biotin [extracellular] + H2O [cytoplasm] → ADP [cytoplasm] + Biotin [cytoplasm] + H+ [cytoplasm] + phosphate [cytoplasm]
   Genes: 486408.6.518_16.peg

127. butanesulfonate transport via ABC system
   ATP [cytoplasm] + butanesulfonate [extracellular] + H2O [cytoplasm] → ADP [cytoplasm] + butanesulfonate [cytoplasm] + H+ [cytoplasm] + phosphate [cytoplasm]
   Genes: unknown gene and LRH_RS01450 and LRH_RS01445

128. Benzamide transport via proton symport
   Benzamide [extracellular] + H+ [extracellular] ⇌ Benzamide [cytoplasm] + H+ [cytoplasm]

129. Glucuronate transport in via proton symport Benzoic Acid Glucuronide
   Benzoic Acid Glucuronide [extracellular] + H+ [extracellular] → Benzoic Acid Glucuronide [cytoplasm] + H+ [cytoplasm]

130. beta-glucuronidase reaction product export Benzoate
   benzoate [cytoplasm] → benzoate [extracellular]

131. Glucuronate transport in via proton symport (in),S-carboxy ibuprofen glucuronide
   S-carboxy ibuprofen glucuronide [extracellular] + H+ [extracellular] → S-carboxy ibuprofen glucuronide [cytoplasm] + H+ [cytoplasm]

132. beta-glucuronidase reaction product export,S-carboxy ibuprofen
   S-carboxy ibuprofen [cytoplasm] → S-carboxy ibuprofen [extracellular]

133. Calcium transport via proton antiport, irreversible
   calcium(2+) [extracellular] + H+ [cytoplasm] → calcium(2+) [cytoplasm] + H+ [extracellular]

134. Glucuronate transport in via proton symport Carbamazepine Glucuronide
   Carbamazepine Glucuronide [extracellular] + H+ [extracellular] → Carbamazepine Glucuronide [cytoplasm] + H+ [cytoplasm]

135. beta-glucuronidase reaction product export Carbamazepine
   Carbamazepine [cytoplasm] → Carbamazepine [extracellular]

136. cadmium transport out via ABC system, EC 3.6.3.3, 3.6.3.46
   ATP [cytoplasm] + Cadmium [cytoplasm] + H2O [cytoplasm] → ADP [cytoplasm] + Cadmium [extracellular] + H+ [cytoplasm] + phosphate [cytoplasm]
   Genes: LRH_RS07825 or LRH_RS03295 or LRH_RS09580 or LRH_RS00120 or LRH_RS02515

137. cadmium transport out via antiport, reversible
   Cadmium [cytoplasm] + H+ [extracellular] + potassium [extracellular] ⇌ Cadmium [extracellular] + H+ [cytoplasm] + potassium [cytoplasm]
   Genes: LRH_RS08630

138. potassium transport via uniport reversible (facilitated diffusion)
   potassium [extracellular] ⇌ potassium [cytoplasm]

139. ammonium transport out via K+ antiport
   potassium [cytoplasm] + Ammonium [extracellular] → potassium [extracellular] + Ammonium [cytoplasm]
   Genes: LRH_RS00975

140. Zinc transport out via antiport
   H+ [extracellular] + potassium [extracellular] + Zinc [cytoplasm] ⇌ H+ [cytoplasm] + potassium [cytoplasm] + Zinc [extracellular]
   Genes: LRH_RS08630

141. zinc transport via ABC system, EC 3.6.3.5
   ATP [cytoplasm] + H2O [cytoplasm] + Zinc [extracellular] → ADP [cytoplasm] + H+ [cytoplasm] + phosphate [cytoplasm] + Zinc [cytoplasm]
   Genes: (LRH_RS12775 or LRH_RS08190) and (LRH_RS03865 or LRH_RS03875) and LRH_RS08185

142. Glucuronate transport in via proton symport CD6168 Glucuronide
   CD6168 Glucuronide [extracellular] + H+ [extracellular] → CD6168 Glucuronide [cytoplasm] + H+ [cytoplasm]

143. beta-glucuronidase reaction product export CD6168
   CD6168 [cytoplasm] → CD6168 [extracellular]

144. cellobiose transport via PEPPyr PTS
   cellobiose [extracellular] + Phosphoenolpyruvate [cytoplasm] → 6-Phospho-beta-D-glucosyl-(1,4)-D-glucose [cytoplasm] + Pyruvate [cytoplasm]
   Genes: ((LRH_RS08985 or LRH_RS05250 or LRH_RS09505 or LRH_RS04440 or LRH_RS02415) and (LRH_RS06520 or LRH_RS05235 or LRH_RS02425 or LRH_RS04470 or LRH_RS09490)) or LRH_RS08990 or LRH_RS03140 or LRH_RS09495 or LRH_RS04465 or LRH_RS02430

145. L-cysteinylglycine transport via ABC system
   ATP [cytoplasm] + L-cysteinylglycine [extracellular] + H2O [cytoplasm] → ADP [cytoplasm] + L-cysteinylglycine [cytoplasm] + H+ [cytoplasm] + phosphate [cytoplasm]
   Genes: LRH_RS12070 or LRH_RS05870 or LRH_RS05175 or LRH_RS05185 or LRH_RS05885 or LRH_RS12080 or LRH_RS12065 or LRH_RS05875 or LRH_RS05180 or LRH_RS09015 or LRH_RS05195 or LRH_RS00795 or LRH_RS05895 or LRH_RS10135 or LRH_RS12085 or LRH_RS05200

146. Glucuronate transport in via proton symport Chloramphenicol 3-Glucuronide
   Chloramphenicol 3-Glucuronide [extracellular] + H+ [extracellular] → Chloramphenicol 3-Glucuronide [cytoplasm] + H+ [cytoplasm]

147. choline transport via ABC system
   ATP [cytoplasm] + Choline [extracellular] + H2O [cytoplasm] → ADP [cytoplasm] + Choline [cytoplasm] + H+ [cytoplasm] + phosphate [cytoplasm]
   Genes: LRH_RS02500 and LRH_RS02505 and LRH_RS02510 and LRH_RS02495

148. Choline ABC transport
   ATP [cytoplasm] + Choline sulfate [extracellular] + H2O [cytoplasm] → ADP [cytoplasm] + Choline sulfate [cytoplasm] + H+ [cytoplasm] + phosphate [cytoplasm]
   Genes: LRH_RS02500 and LRH_RS02495 and LRH_RS02510 and LRH_RS02505

149. citrate transport in via proton symport
   Citrate [extracellular] + H+ [extracellular] → Citrate [cytoplasm] + H+ [cytoplasm]

150. Glucuronate transport in via proton symport Carboxycelecoxib Glucuronide
   Carboxycelecoxib Glucuronide [extracellular] + H+ [extracellular] → Carboxycelecoxib Glucuronide [cytoplasm] + H+ [cytoplasm]

151. beta-glucuronidase reaction product export Carboxycelecoxib
   Carboxycelecoxib [cytoplasm] → Carboxycelecoxib [extracellular]

152. Glucuronate transport in via proton symport Celecoxib Glucuronide
   Celecoxib Glucuronide [extracellular] + H+ [extracellular] → Celecoxib Glucuronide [cytoplasm] + H+ [cytoplasm]

153. beta-glucuronidase reaction product export Celecoxib
   Celecoxib [cytoplasm] → Celecoxib [extracellular]

154. beta-glucuronidase reaction product export Clopidogrel Carboxylic Acid
   Clopidogrel Carboxylic Acid [cytoplasm] → Clopidogrel Carboxylic Acid [extracellular]

155. Glucuronate transport in via proton symport Clopidogrel Acyl-Beta-D-Glucuronide
   Clopidogrel Acyl-Beta-D-Glucuronide [extracellular] + H+ [extracellular] → Clopidogrel Acyl-Beta-D-Glucuronide [cytoplasm] + H+ [cytoplasm]

156. CO2 Transporter via Diffusion
   CO2 [extracellular] ⇌ CO2 [cytoplasm]

157. cobalt transport in/out via permease (no H+)
   Co2+ [cytoplasm] ⇌ Co2+ [extracellular]
   Genes: LRH_RS13210 or LRH_RS02770 or LRH_RS14095

158. L-carnitine transport via ABC system
   ATP [cytoplasm] + L-Carnitine [extracellular] + H2O [cytoplasm] → ADP [cytoplasm] + L-Carnitine [cytoplasm] + H+ [cytoplasm] + phosphate [cytoplasm]
   Genes: LRH_RS02500 and LRH_RS02510 and LRH_RS02505 and LRH_RS02495

159. beta-glucuronidase reaction product export cerivastatin-M1
   cerivastatin-M1 [cytoplasm] → cerivastatin-M1 [extracellular]

160. beta-glucuronidase reaction product export cerivastatin-M23
   cerivastatin-M23 [cytoplasm] → cerivastatin-M23 [extracellular]

161. cytosine transport in via proton symport
   cytosine [extracellular] + H+ [extracellular] → cytosine [cytoplasm] + H+ [cytoplasm]
   Genes: (unknown gene and WP_005686200.1) or LRH_RS05300

162. Crotono-betaine ABC transport
   ATP [cytoplasm] + crotonobetaine [extracellular] + H2O [cytoplasm] → ADP [cytoplasm] + crotonobetaine [cytoplasm] + H+ [cytoplasm] + phosphate [cytoplasm]
   Genes: unknown gene and LRH_RS10610 and LRH_RS10605

163. Glucuronate transport in via proton symport cerivastatin-M1-glucuronide
   cerivastatin-M1-glucuronide [extracellular] + H+ [extracellular] → cerivastatin-M1-glucuronide [cytoplasm] + H+ [cytoplasm]

164. Glucuronate transport in via proton symport cerivastatin-M23-glucuronide
   cerivastatin-M23-glucuronide [extracellular] + H+ [extracellular] → cerivastatin-M23-glucuronide [cytoplasm] + H+ [cytoplasm]

165. L-cysteine reversible transport via proton symport
   L-cysteine [extracellular] + H+ [extracellular] ⇌ L-cysteine [cytoplasm] + H+ [cytoplasm]